Generated by homology with MetaCyc database (JunGeng/Microbiota-D3): L-lysine biosynthesis II
Organism: Clostridiales bacterium
6 reactions and 12 genes.

reaction | equation | compartment | EC | gene rule | PMID
4-hydroxy-tetrahydrodipicolinate synthase | L-aspartate 4-semialdehyde + pyruvate => (2S,4S)-4-hydroxy-2,3,4,5-tetrahydrodipicolinate + H+ + H2O | system | 4.3.3.7 | WP_008717886.1 or WP_008720275.1 or WP_008723569.1 or WP_008725333.1 or WP_008725945.1 | 20503968
4-hydroxy-tetrahydrodipicolinate reductase | (2S,4S)-4-hydroxy-2,3,4,5-tetrahydrodipicolinate + NADH-P-OR-NOP + H+ => (S)-2,3,4,5-tetrahydrodipicolinate + NAD(P)+ + H2O | system | 1.17.1.8 | WP_008725335.1 | 4378965
diaminopimelate epimerase | L,L-diaminopimelate <=> meso-diaminopimelate | system | 5.1.1.7 | WP_008718358.1 or WP_040379903.1 | -
diaminopimelate decarboxylase | meso-diaminopimelate + H+ => CO2 + L-lysine | system | 4.1.1.20 | WP_008719294.1 | -
aspartate kinase;aspartokinase | ATP + L-aspartate => ADP + L-aspartyl-4-phosphate | system | 2.7.2.4 | WP_008719701.1 or WP_008725171.1 | -
aspartate semialdehyde dehydrogenase;aspartate-beta-semialdehyde dehydrogenase;aspartate-semialdehyde dehydrogenase | L-aspartate 4-semialdehyde + NADP+ + phosphate <=> L-aspartyl-4-phosphate + NADPH + H+ | system | 1.2.1.11 | WP_008716165.1 | -

Genes: WP_008717886.1, WP_008720275.1, WP_008723569.1, WP_008725333.1, WP_008725945.1, WP_008718358.1, WP_040379903.1, WP_008719294.1, WP_008725335.1, WP_008719701.1, WP_008725171.1, WP_008716165.1